One subsystem of Parabacteroides_goldsteinii_strain_BFG_241 (FreilichLab/Supplementary_methanogenesis), a genome-scale metabolic model of Parabacteroides goldsteinii: 15 reactions and 28 genes.
The model file names no subsystems; reactions are grouped by the subsystem or pathway that their identifiers have in BiGG, VMH, KEGG or MetaCyc, so a group may be only a fragment of its pathway.

- Glucose-1-phosphate + CTP <-> PPi + CDP-glucose in the cytosol_0. Reaction Added from: gene association: original name:CTP:alpha-D-glucose-1-phosphate cytidylyltransferase added from:Bacteroides_SEED_model (EC 2.7.7.33), no gene assigned.
- beta-D-Glucose 1-phosphate <-> beta-D-Glucose 6-phosphate in the cytosol_0. beta-D-Glucose 1-phosphate 1,6-phosphomutase (EC 5.4.2.6), encoded by fig_6666666_927559_peg_640.
- H2O + CELB -> 2 D-Glucose in the cytosol_0. cellobiose glucohydrolase (EC 3.2.1.21, 3.2.1.74), encoded by fig_6666666_927559_peg_5321 or fig_6666666_927559_peg_1264 or fig_6666666_927559_peg_4547 or fig_6666666_927559_peg_4844 or fig_6666666_927559_peg_762 or fig_6666666_927559_peg_553 or fig_6666666_927559_peg_4703 or fig_6666666_927559_peg_3438 or fig_6666666_927559_peg_4705.
- Maltotetraose + Maltose <-> Maltopentaose + D-Glucose in the cytosol_0. Amylomaltase (maltotetraose) (EC 2.4.1.25, 2.4.1.8, 3.2.1.20), encoded by fig_6666666_927559_peg_3.
- Amylotriose + Maltose <-> Maltotetraose + D-Glucose in the cytosol_0. Amylomaltase (maltotriose) (EC 2.4.1.25, 2.4.1.8, 3.2.1.20), encoded by fig_6666666_927559_peg_3.
- Maltopentaose + Maltose <-> Maltohexaose + D-Glucose in the cytosol_0. Amylomaltase (maltopentaose) (EC 2.4.1.25, 2.4.1.8, 3.2.1.20), encoded by fig_6666666_927559_peg_3.
- H2O + D-Glucoside <-> ROH + D-Glucose in the cytosol_0. D-Glucoside glucohydrolase (EC 3.2.1.21), encoded by fig_6666666_927559_peg_5321 or fig_6666666_927559_peg_553.
- H+ + UDPglucuronate <-> UDP-xylose + CO2 in the cytosol_0. Reaction Added from: gene association: original name:UDP-D-glucuronate carboxy-lyase (UDP-D-xylose-forming) added from:Bacteroides_SEED_model (EC 4.1.1.35), no gene assigned.
- beta-Cellobiose + H2O <-> 2 beta-D-Glucose in the cytosol_0. Reaction Added from: gene association: original name:cellobiose glucohydrolase added from:Bacteroides_SEED_model (EC 3.2.1.21), no gene assigned.
- UDPglucuronate <-> UDPgalacturonate in the cytosol_0. UDPglucuronate 4-epimerase (EC 5.1.3.6), encoded by fig_6666666_927559_peg_655.
- Glucose-1-phosphate + 1,3-Bisphospho-D-glycerate <-> alpha-D-glucose-1,6-biphosphate + H+ + 3-Phosphoglycerate in the cytosol_0. 3 phospho D glyceroyl phosphate alpha D glucose 1 phosphate 6 phosphotransferase (EC 2.7.1.106), encoded by fig_6666666_927559_peg_4361 or fig_6666666_927559_peg_3525.
- 6-Phosphosucrose + H2O <-> D-Fructose + D-glucose-6-phosphate in the cytosol_0. Sucrose 6-phosphate fructohydrolase (EC 3.2.1.26), encoded by fig_6666666_927559_peg_538.
- Glucose-1-phosphate + GTP <-> GDP-glucose + PPi in the cytosol_0. GTP:alpha-D-glucose-1-phosphate guanylyltransferase (EC 2.7.7.34), encoded by fig_6666666_927559_peg_508.
- H2O + Maltose -> 2 D-Glucose in the cytosol_0. maltose glucohydrolase (EC 3.2.1.20), encoded by fig_6666666_927559_peg_3691 or fig_6666666_927559_peg_4909 or fig_6666666_927559_peg_1720 or fig_6666666_927559_peg_3462 or fig_6666666_927559_peg_4675 or fig_6666666_927559_peg_3422 or fig_6666666_927559_peg_1253 or fig_6666666_927559_peg_3445 or fig_6666666_927559_peg_344 or fig_6666666_927559_peg_2369 or fig_6666666_927559_peg_3405 or fig_6666666_927559_peg_1160.
- H2O + CELB -> 2 beta-D-Glucose in the cytosol_0. cellobiose glucohydrolase (EC 3.2.1.21), encoded by fig_6666666_927559_peg_5321 or fig_6666666_927559_peg_1264 or fig_6666666_927559_peg_4547 or fig_6666666_927559_peg_4844 or fig_6666666_927559_peg_762 or fig_6666666_927559_peg_553 or fig_6666666_927559_peg_4703 or fig_6666666_927559_peg_3438 or fig_6666666_927559_peg_4705.

Subsystem: Starch and sucrose metabolism